KBase model GCF_000027345.1: Peptidoglycan biosynthesis
Organism: Mycoplasmoides pneumoniae M129
3 reactions.
The model file names no subsystems; reactions are grouped by the subsystem or pathway that their identifiers have in BiGG, VMH, KEGG or MetaCyc, so a group may be only a fragment of its pathway.

reaction | equation | compartment | EC | gene rule | PMID
Undecaprenyl-diphosphate phosphohydrolase | H2O + Bactoprenyl diphosphate => Phosphate + 2 H+ + Undecaprenylphosphate | cytosol | 3.6.1.27 | - | -
UDP-N-acetylmuramoyl-L-alanyl-gamma-D-glutamyl-meso-2,6-diaminopimeloyl-D-alanyl-D-alanine:undecaprenyl-phosphate phospho-N-acetylmuramoyl-pentapeptide-transferase | Undecaprenylphosphate + UDP-N-acetylmuramoyl-L-alanyl-D-glutamyl-6-carboxy-L-lysyl-D-alanyl- D-alanine => UMP + Undecaprenyl-diphospho-N-acetylmuramoyl-L-alanyl-D-glutamyl-meso-2-6-diaminopimeloyl-D-alanyl-D-alanine | cytosol | 2.7.8.13 | - | -
UDP-N-acetyl-D-glucosamine:undecaprenyl-diphospho-N-acetylmuramoyl-L-alanyl-gamma-D-glutamyl-meso-2,6-diaminopimeloyl-D-alanyl-D-alanine 4-beta-N-acetylglucosaminlytransferase | UDP-N-acetylglucosamine + Undecaprenyl-diphospho-N-acetylmuramoyl-L-alanyl-D-glutamyl-meso-2-6-diaminopimeloyl-D-alanyl-D-alanine => UDP + Undecaprenyl-diphospho-N-acetylmuramoyl--N-acetylglucosamine-L-ala-D-glu-meso-2-6-diaminopimeloyl-D-ala-D-ala | cytosol | 2.4.1.227 | - | -